One subsystem of AGORA2 Escherichia coli BCE006 MS 23, a genome-scale metabolic model of Escherichia coli BCE006 MS 23, version 2.01: 25 reactions and 46 genes.

reaction | equation | compartment | EC | gene rule | PMID
D-Fructose 2-phosphate phosphatase | beta-D-Fructose 2-phosphate + H2O <-> D-Fructose + H+ + phosphate | cytosol | - | WP_001508699.1 | -
Hexokinase (D-Fructose:ATP) | ATP + D-Fructose -> ADP + D-Fructose 6-phosphate + H+ | cytosol | 2.7.1.1, 2.7.1.4 | - | -
ADP:D-fructose-6-phosphate 1-phosphotransferase | ADP + D-Fructose 6-phosphate <-> AMP + D-Fructose 1,6-bisphosphate + H+ | cytosol | - | WP_001509202.1 or ECBCE006MS23_RS21115 or ECBCE006MS23_RS26525 or WP_000621647.1 | -
mannitol-1-phosphate 5-dehydrogenase | D-Mannitol 1-phosphate + NAD+ <-> D-Fructose 6-phosphate + H+ + NADH | cytosol | 1.1.1.17 | (ECBCE006MS23_RS20200 or WP_071524900.1 or WP_071594496.1 or WP_000645420.1) or (ECBCE006MS23_RS20200 or WP_071524900.1 or WP_071594496.1 or WP_000645420.1) | -
Mannose-6-Phosphate Isomerase | D-Mannose 6-phosphate <-> D-Fructose 6-phosphate | cytosol | 5.3.1.8 | ECBCE006MS23_RS08815 or WP_001170664.1 or ECBCE006MS23_RS11550 or ECBCE006MS23_RS11465 | -
sorbitol-6-phosphate dehydrogenase | NAD+ + D-Sorbitol 6-phosphate <-> D-Fructose 6-phosphate + H+ + NADH | cytosol | 1.1.1.140 | ECBCE006MS23_RS15005 or ECBCE006MS23_RS15005 | -
Ketohexokinase | ATP + D-Fructose -> ADP + D-Fructose 1-phosphate + H+ | cytosol | 2.7.1.3 | ECBCE006MS23_RS25705 | -
D-Fructose 1-Phosphate D-Glyceraldehyde-3-Phosphate-Lyase | D-Fructose 1-phosphate <-> Dihydroxyacetone phosphate + D-Glyceraldehyde | cytosol | 4.1.2.13 | ECBCE006MS23_RS16065 or WP_000440781.1 | -
L-fuculose 1-phosphate aldolase | L-Fuculose 1-phosphate <-> Dihydroxyacetone phosphate + (S)-lactaldehyde | cytosol | 4.1.2.17 | ECBCE006MS23_RS15520 or ECBCE006MS23_RS17675 | -
Triokinase | ATP + D-Glyceraldehyde -> ADP + Glyceraldehyde 3-phosphate + H+ | cytosol | 2.7.1.28 | ECBCE006MS23_RS02765 or WP_000706355.1 | -
D-mannitol dehydrogenase | D-Mannitol + NAD+ <-> D-Fructose + H+ + NADH | cytosol | 1.1.1.67, 1.1.1.11 | WP_001005232.1 or ECBCE006MS23_RS11745 | -
xylose isomerase | D-glucose <-> D-Fructose | cytosol | 5.3.1.5 | (WP_001149581.1 or ECBCE006MS23_RS19985) or (WP_000789986.1 or ECBCE006MS23_RS22455) | -
ATP:erythritol 4-phosphotransferase | ATP + Erythritol <-> ADP + D-Erythritol 4-phosphate | cytosol | - | WP_000136788.1 or ECBCE006MS23_RS21990 | -
Fructose-2, 6-Bisphosphate 2-Phosphatase | beta-D-fructofuranose 2,6-bisphosphate(4-) + H2O -> D-Fructose 6-phosphate + phosphate | cytosol | 3.1.3.46 | ECBCE006MS23_RS02585 | -
L-fucose isomerase | L-fucose <-> L-fuculose | cytosol | 5.3.1.25 | ECBCE006MS23_RS15540 or WP_001508878.1 | -
L-fuculokinase | ATP + L-fuculose -> ADP + L-Fuculose 1-phosphate + H+ | cytosol | 2.7.1.51 | (ECBCE006MS23_RS15545 or WP_001394715.1) or WP_001171693.1 | -
Fucokinase | ATP + L-fucose -> ADP + L-Fucose 1-phosphate + H+ | cytosol | 2.7.1.52 | WP_000091263.1 or ECBCE006MS23_RS12175 | -
Hexokinase (D-Mannose:ATP) | ATP + D-Mannose -> ADP + H+ + D-Mannose 6-phosphate | cytosol | 2.7.1.1, 2.7.1.7 | - | -
Phosphomannomutase | D-Mannose 1-phosphate <-> D-Mannose 6-phosphate | cytosol | 5.4.2.8 | ECBCE006MS23_RS11460 or ECBCE006MS23_RS11545 | -
Mannose-1-Phosphate Guanylyltransferase (GDP) | GDP + H+ + D-Mannose 1-phosphate -> GDP-alpha-D-mannose(2-) + phosphate | cytosol | 2.7.7.22 | (ECBCE006MS23_RS11550 or ECBCE006MS23_RS11465) or (ECBCE006MS23_RS11465 or ECBCE006MS23_RS11550) | -
GDP-D-Mannose Dehydratase | GDP-alpha-D-mannose(2-) -> GDP-4-dehydro-6-deoxy-alpha-D-mannose(2-) + H2O | cytosol | 4.2.1.47 | WP_000048190.1 or ECBCE006MS23_RS11570 | -
GDP-L-Fucose Synthase | GDP-4-dehydro-6-deoxy-alpha-D-mannose(2-) + H+ + NADPH -> GDP-L-fucose(2-) + NADP+ | cytosol | 1.1.1.271 | ECBCE006MS23_RS11565 | -
Alpha-galactosidase (EC 3.2.1.22) | H2O + mannotriose (beta-1,4) <-> D-Galactose + Melibiose | cytosol | 3.2.1.22 | ECBCE006MS23_RS22970 | -
rhamnulokinase | ATP + L-Rhamnulose -> ADP + H+ + L-Rhamnulose 1-phosphate | cytosol | 2.7.1.5 | ECBCE006MS23_RS21875 | -
salicylaldehyde:NAD+ oxidoreductase | H2O + NAD+ + Salicylaldehyde <-> 2 H+ + NADH + Salicylic acid, o-Hydroxybenzoic acid | cytosol | - | WP_000799956.1 or ECBCE006MS23_RS19190 | -

Genes: WP_001509202.1, ECBCE006MS23_RS21115, ECBCE006MS23_RS26525, WP_000621647.1, WP_001508699.1, WP_000136788.1, ECBCE006MS23_RS21990, ECBCE006MS23_RS16065, WP_000440781.1, ECBCE006MS23_RS02585, ECBCE006MS23_RS15540, WP_001508878.1, ECBCE006MS23_RS15545, WP_001394715.1, WP_001171693.1, ECBCE006MS23_RS15520, ECBCE006MS23_RS17675, WP_000091263.1, ECBCE006MS23_RS12175, ECBCE006MS23_RS11565, WP_000048190.1, ECBCE006MS23_RS11570, ECBCE006MS23_RS25705, ECBCE006MS23_RS20200, WP_071524900.1, WP_071594496.1, WP_000645420.1, ECBCE006MS23_RS11550, ECBCE006MS23_RS11465, ECBCE006MS23_RS08815, WP_001170664.1, ECBCE006MS23_RS22970, WP_001005232.1, ECBCE006MS23_RS11745, ECBCE006MS23_RS11460, ECBCE006MS23_RS11545, ECBCE006MS23_RS21875, ECBCE006MS23_RS15005, WP_000799956.1, ECBCE006MS23_RS19190, ECBCE006MS23_RS02765, WP_000706355.1, WP_001149581.1, ECBCE006MS23_RS19985, WP_000789986.1, ECBCE006MS23_RS22455

Subsystem: Fructose and mannose metabolism